# Terpenoid backbone biosynthesis - Staphylococcus aureus Bmb9393 (MRSA)
KEGG pathway saur00900
Organism: Staphylococcus aureus Bmb9393 (MRSA) (Prokaryotes > Bacteria > Bacilli > Staphylococcus)
Derived from the reference map by orthology, which does not show that the pathway is active here.
Class: Metabolism > Metabolism of terpenoids and polyketides

[C10-C20 isoprenoid biosynthesis, bacteria (module M00364, complete in this genome)]
Step 1: Dimethylallyl diphosphate + Isopentenyl diphosphate => Geranyl diphosphate. Dimethylallyl diphosphate + Isopentenyl diphosphate <=> Diphosphate + Geranyl diphosphate (R01658, EC 2.5.1.1). Catalysed by geranylgeranyl diphosphate synthase, type II: ispA (SABB_05032).
Step 2: Geranyl diphosphate + Isopentenyl diphosphate => trans,trans-Farnesyl diphosphate. Geranyl diphosphate + Isopentenyl diphosphate <=> Diphosphate + trans,trans-Farnesyl diphosphate (R02003, EC 2.5.1.10). Catalysed by geranylgeranyl diphosphate synthase, type II: ispA.
Step 3: trans,trans-Farnesyl diphosphate + Isopentenyl diphosphate => Geranylgeranyl diphosphate. trans,trans-Farnesyl diphosphate + Isopentenyl diphosphate <=> Diphosphate + Geranylgeranyl diphosphate (R02061, EC 2.5.1.29). Catalysed by geranylgeranyl diphosphate synthase, type II: ispA.

[C5 isoprenoid biosynthesis, mevalonate pathway (module M00095, partly present)]
Step 1: Acetyl-CoA <=> Acetoacetyl-CoA. 2 Acetyl-CoA <=> CoA + Acetoacetyl-CoA (R00238, EC 2.3.1.9). Catalysed by acetyl-CoA C-acetyltransferase: vraB (SABB_00626), SABB_02275.
Step 2: Acetoacetyl-CoA + Acetyl-CoA => (S)-3-Hydroxy-3-methylglutaryl-CoA. (S)-3-Hydroxy-3-methylglutaryl-CoA + CoA <=> Acetyl-CoA + H2O + Acetoacetyl-CoA (R01978, EC 2.3.3.10). Catalysed by hydroxymethylglutaryl-CoA synthase: SABB_02664.
Step 3: (S)-3-Hydroxy-3-methylglutaryl-CoA => (R)-Mevalonate. Reaction R02082. No gene is listed for this step.
Step 4: (R)-Mevalonate => (R)-5-Phosphomevalonate. ATP + (R)-Mevalonate <=> ADP + (R)-5-Phosphomevalonate (R02245, EC 2.7.1.36). Catalysed by mevalonate kinase: mvk (SABB_00639).
Step 5: (R)-5-Phosphomevalonate => (R)-5-Diphosphomevalonate. ATP + (R)-5-Phosphomevalonate <=> ADP + (R)-5-Diphosphomevalonate (R03245, EC 2.7.4.2). Catalysed by phosphomevalonate kinase: SABB_00641.
Step 6: (R)-5-Diphosphomevalonate => Isopentenyl diphosphate. ATP + (R)-5-Diphosphomevalonate <=> ADP + Orthophosphate + Isopentenyl diphosphate + CO2 (R01121, EC 4.1.1.33). Catalysed by diphosphomevalonate decarboxylase: mvaD (SABB_00640).
Step 7: Isopentenyl diphosphate <=> Dimethylallyl diphosphate (R01123, EC 5.3.3.2). Catalysed by isopentenyl-diphosphate Delta-isomerase: fni (SABB_01329).

[Further reactions]
  (S)-3-Hydroxy-3-methylglutaryl-CoA <=> (R)-Mevalonate. (R)-Mevalonate + CoA + 2 NAD+ <=> (S)-3-Hydroxy-3-methylglutaryl-CoA + 2 NADH + 2 H+ (R02081, EC 1.1.1.88). Catalysed by hydroxymethylglutaryl-CoA reductase: mvaA (SABB_01137).
  4-(Cytidine 5'-diphospho)-2-C-methyl-D-erythritol => 2-Phospho-4-(cytidine 5'-diphospho)-2-C-methyl-D-erythritol. 4-(Cytidine 5'-diphospho)-2-C-methyl-D-erythritol + ATP <=> 2-Phospho-4-(cytidine 5'-diphospho)-2-C-methyl-D-erythritol + ADP (R05634, EC 2.7.1.148). Catalysed by 4-diphosphocytidyl-2-C-methyl-D-erythritol kinase: ispE (SABB_02550).
  trans,trans-Farnesyl diphosphate => di-trans,poly-cis-Undecaprenyl diphosphate. trans,trans-Farnesyl diphosphate + 8 Isopentenyl diphosphate <=> di-trans,poly-cis-Undecaprenyl diphosphate + 8 Diphosphate (R06447, EC 2.5.1.31). Catalysed by undecaprenyl diphosphate synthase: uppS (SABB_00246).
  trans,trans-Farnesyl diphosphate => all-trans-Heptaprenyl diphosphate. trans,trans-Farnesyl diphosphate + 4 Isopentenyl diphosphate <=> all-trans-Heptaprenyl diphosphate + 4 Diphosphate (R09247, EC 2.5.1.30). Catalysed by heptaprenyl diphosphate synthase component 1: SABB_00045; heptaprenyl diphosphate synthase component 2: hepT (SABB_00047).

[Modules complete in this genome]
  C10-C20 isoprenoid biosynthesis, bacteria (M00364)
